Fluorobenzoate degradation in Escherichia coli KTE213
Subsystem of AGORA2 Escherichia coli KTE213, a genome-scale metabolic model of Escherichia coli KTE213, version 2.01. It holds 3 reactions and 1 gene.

1. 3-fluorocyclohexadiene-cis,cis-1,2-diol-1-carboxylate:NAD+oxidoreductase (decarboxylating) (3FCHDCOR)
   3-Fluorocyclohexadiene-cis,cis-1,2-diol-1-carboxylate + NAD+ → 3-Fluorocatechol + CO2 + NADH  (cytosol)
   Genes: WP_000347633.1

2. 4-fluorocyclohexadiene-cis,cis-1,2-diol-1-carboxylate:NAD+oxidoreductase (decarboxylating) (4FCHDCOR)
   4-Fluorocyclohexadiene-cis,cis-1,2-diol-1-carboxylate + NAD+ ⇌ 4-Fluorocatechol + CO2 + NADH  (cytosol)
   Genes: WP_000347633.1

3. 5-Fluorocyclohexadiene-cis,cis-1,2-diol-1-carboxylate:NAD+oxidoreductase (decarboxylating) (5FCHDCOR)
   5-Fluorocyclohexadiene-cis,cis-1,2-diol-1-carboxylate + NAD+ ⇌ 4-Fluorocatechol + CO2 + NADH  (cytosol)
   Genes: WP_000347633.1